AGORA2 Pseudomonas aeruginosa PADK2 CF510: Citric acid cycle
Organism: Pseudomonas aeruginosa PADK2 CF510
24 reactions and 32 genes.
Reactions are grouped by the subsystem they have in other AGORA2 strains.

1. succinate dehyrdogenase, EC 1.3.99.1
   FADH2 + Ubiquinone-8 <-> FAD + Ubiquinol-8  (cytoplasm)
   Genes: ((WP_003087407.1 or CF510_RS53510) and CF510_RS53505) or CF510_RS53520 or CF510_RS53515
   MetaNetX MNXR84240

2. 3-Carboxy-1-hydroxypropyl-ThPP:lipoamide, EC 1.2.4.2
   3-Carboxy-1-hydroxypropyl-ThPP + lipoamide <-> S-Succinyldihydrolipoamide + Thiamine diphosphate  (cytoplasm)
   Genes: 1134459.3.4207_13.peg or 1134459.3.4208_12.peg or 1134459.3.4209_11.peg
   MetaNetX MNXR79613

3. 2-oxoglutarate dehydrogenase, EC 1.2.4.2
   2-Oxoglutarate + H+ + Thiamine diphosphate -> 3-Carboxy-1-hydroxypropyl-ThPP + CO2  (cytoplasm)
   Genes: 1134459.3.4207_13.peg or 1134459.3.4208_12.peg or 1134459.3.4209_11.peg
   MetaNetX MNXR70375

4. aconitase (half-reaction A, Citrate hydro-lyase), EC 4.2.1.3
   Citrate <-> cis-Aconitate + H2O  (cytoplasm)
   Genes: CF510_RS52490 or ((CF510_RS53615 or CF510_RS52490) and (WP_003105996.1 or CF510_RS53615))
   MetaNetX MNXR443

5. aconitase (half-reaction B, Isocitrate hydro-lyase), EC 4.2.1.3
   cis-Aconitate + H2O <-> Isocitrate  (cytoplasm)
   Genes: CF510_RS52490 or ((WP_003105996.1 or CF510_RS53615) and (CF510_RS52490 or CF510_RS53615))
   MetaNetX MNXR30609

6. Isocitrate Dehydrogenase (NADP), EC 1.1.1.42
   Isocitrate + NADP+ -> 2-Oxoglutarate + CO2 + NADPH  (cytoplasm)
   Genes: 1134459.3.1869_10.peg or 1134459.3.1869_10.peg or 1134459.3.1870_7.peg

7. Isocitrate lyase, EC 4.1.3.1
   Isocitrate -> glyoxylate + Succinate  (cytoplasm)
   Genes: 1134459.3.1859_41.peg
   MetaNetX MNXR31733

8. succinate dehydrogenase
   FAD + Succinate -> FADH2 + Fumarate  (cytoplasm)

9. fumarate reductase, EC 1.3.99.1
   Fumarate + Ubiquinol-8 -> Ubiquinone-8 + Succinate  (cytoplasm)

10. succinate dehydrogenase (irreversible), EC 1.3.5.2
   Ubiquinone-8 + Succinate -> Fumarate + Ubiquinol-8  (cytoplasm)
   Genes: 1134459.3.4212_33.peg or 1134459.3.4213_29.peg
   MetaNetX MNXR69008

11. Fumarase, EC 4.2.1.2
   Fumarate + H2O <-> L-malate  (cytoplasm)
   Genes: 1134459.3.1330_36.peg or 1134459.3.532_34.peg or 1134459.3.673_36.peg
   Rhea 12463; KEGG R01082; MetaNetX MNXR99705

12. (S)-Malate:FAD oxidoreductase, irreversible
   FAD + L-malate -> FADH2 + Oxaloacetate  (cytoplasm)
   Genes: WP_003102300.1 or CF510_RS50470 or WP_003099345.1 or CF510_RS48870

13. citrate synthase, EC 2.3.3.1, 2.3.3.16, 2.3.3.3
   Acetyl-CoA + H2O + Oxaloacetate -> Citrate + CoA + H+  (cytoplasm)

14. Citrate Lyase, EC 4.1.3.6
   Citrate -> Acetate + Oxaloacetate  (cytoplasm)
   Rhea 10763; KEGG R00362; MetaNetX MNXR96731

15. Malate Dehydrogenase, EC 1.1.1.299, 1.1.1.37
   L-malate + NAD+ <-> H+ + NADH + Oxaloacetate  (cytoplasm)
   Rhea 21435; KEGG R00342; MetaNetX MNXR101439

16. ITP oxaloacetate carboxy lyase adding ITP phosphoenolpyruvate forming, irreversible
   ITP(3-) + Oxaloacetate -> CO2 + IDP(3-) + Phosphoenolpyruvate  (cytoplasm)
   Genes: WP_003114358.1 or CF510_RS46145

17. phosphoenolpyruvate carboxykinase, EC 4.1.1.49
   ATP + Oxaloacetate <-> ADP + CO2 + Phosphoenolpyruvate  (cytoplasm)
   MetaNetX MNXR4383

18. Oxaloacetate synthase, reversible, EC 2.3.3.1, 2.3.3.3, 4.1.3.7
   Citrate + CoA + H+ <-> Acetyl-CoA + H2O + Oxaloacetate  (cytoplasm)
   Genes: 1134459.3.4214.peg
   MetaNetX MNXR1298

19. Malate dehydrogenase (ubiquinone 8 as acceptor), EC 1.1.5.4
   L-malate + Ubiquinone-8 -> Oxaloacetate + Ubiquinol-8  (cytoplasm)
   Genes: 1134459.3.3241_40.peg or 1134459.3.3579_40.peg
   MetaNetX MNXR69427

20. Malate dehydrogenase (menaquinone 8 as acceptor), EC 1.1.5.4
   L-malate + Menaquinone 8 -> Menaquinol 8 + Oxaloacetate  (cytoplasm)
   Genes: 1134459.3.3241_40.peg or 1134459.3.3579_40.peg
   MetaNetX MNXR26688

21. malic enzyme (NAD), EC 1.1.1.38
   L-malate + NAD+ -> CO2 + NADH + Pyruvate  (cytoplasm)
   Genes: CF510_RS50375 or WP_003103761.1
   MetaNetX MNXR3470

22. succinate dehydrogenase (irreversible) (menaquinone8)
   Menaquinone 8 + Succinate -> Fumarate + Menaquinol 8  (cytoplasm)
   Genes: 1134459.3.4212_33.peg or 1134459.3.4213_29.peg

23. succinyl-CoA synthetase (ADP-forming), EC 6.2.1.5
   ATP + CoA + Succinate <-> ADP + phosphate + Succinyl-CoA  (cytoplasm)
   Genes: 1134459.3.4205_20.peg or 1134459.3.4206_21.peg
   MetaNetX MNXR4958

24. succinyl-CoA:enzyme N6-(dihydrolipoyl)lysine S-succinyltransferase, irreversible
   dihydrolipoamide + Succinyl-CoA -> S-Succinyldihydrolipoamide + CoA  (cytoplasm)
   Genes: 1134459.3.4207_13.peg or 1134459.3.4208_12.peg or 1134459.3.4209_11.peg

Genes: 1134459.3.4207_13.peg, 1134459.3.4208_12.peg, 1134459.3.4209_11.peg, CF510_RS52490, CF510_RS53615, WP_003105996.1, 1134459.3.1330_36.peg, 1134459.3.532_34.peg, 1134459.3.673_36.peg, 1134459.3.1869_10.peg, 1134459.3.1870_7.peg, 1134459.3.1859_41.peg, WP_003102300.1, CF510_RS50470, WP_003099345.1, CF510_RS48870, 1134459.3.3241_40.peg, 1134459.3.3579_40.peg, CF510_RS50375, WP_003103761.1, WP_003114358.1, CF510_RS46145, 1134459.3.4214.peg, WP_003087407.1, CF510_RS53510, CF510_RS53505, CF510_RS53520, CF510_RS53515, 1134459.3.4212_33.peg, 1134459.3.4213_29.peg, 1134459.3.4205_20.peg, 1134459.3.4206_21.peg